One subsystem of AGORA2 Escherichia coli P0305260 13, a genome-scale metabolic model of Escherichia coli P0305260 13, version 2.01: 1142 reactions (part 3 of 6).

reaction | equation | compartment | EC | gene rule | PMID
cerivastatin-M1-glucuronide diffusion extracellular to periplasm | cerivastatin-M1-glucuronide [extracellular space] <-> cerivastatin-M1-glucuronide [periplasm] | several | - | - | -
Glucuronate transport in via proton symport cerivastatin-M1-glucuronide, periplasmatic | cerivastatin-M1-glucuronide [periplasm] + H+ [periplasm] -> cerivastatin-M1-glucuronide [cytosol] + H+ [cytosol] | several | - | - | -
cerivastatin-M23-glucuronide diffusion extracellular to periplasm | cerivastatin-M23-glucuronide [extracellular space] <-> cerivastatin-M23-glucuronide [periplasm] | several | - | - | -
Glucuronate transport in via proton symport cerivastatin-M23-glucuronide, periplasmatic | cerivastatin-M23-glucuronide [periplasm] + H+ [periplasm] -> cerivastatin-M23-glucuronide [cytosol] + H+ [cytosol] | several | - | - | -
Cyanate diffusion extracellular to periplasm | Cyanate [extracellular space] <-> Cyanate [periplasm] | several | - | - | -
Cyanate transport via proton symport, periplasmatic | Cyanate [periplasm] + H+ [periplasm] -> Cyanate [cytosol] + H+ [cytosol] | several | - | - | -
Cytidine diffusion extracellular to periplasm | Cytidine [extracellular space] <-> Cytidine [periplasm] | several | - | - | -
cytidine transport in via proton symport, periplasmatic | Cytidine [periplasm] + H+ [periplasm] -> Cytidine [cytosol] + H+ [cytosol] | several | - | - | -
Cytidine Transport in via Sodium Symport, periplasmatic | Cytidine [periplasm] + Sodium [periplasm] -> Cytidine [cytosol] + Sodium [cytosol] | several | - | - | -
Clonazepam diffusion extracellular to periplasm | Clonazepam [extracellular space] <-> Clonazepam [periplasm] | several | - | - | -
Deaminated Amiodarone Glucuronide (M14) diffusion extracellular to periplasm | Deaminated Amiodarone Glucuronide (M14) [extracellular space] <-> Deaminated Amiodarone Glucuronide (M14) [periplasm] | several | - | - | -
Glucuronate transport in via proton symport Deaminated Amiodarone Glucuronide (M14), periplasmatic | Deaminated Amiodarone Glucuronide (M14) [periplasm] + H+ [periplasm] -> Deaminated Amiodarone Glucuronide (M14) [cytosol] + H+ [cytosol] | several | - | - | -
beta-glucuronidase reaction product export Deaminated Amiodarone (M5), periplasmatic | Deaminated Amiodarone (M5) [cytosol] -> Deaminated Amiodarone (M5) [periplasm] | several | - | - | -
Deaminated Amiodarone (M5) diffusion extracellular to periplasm | Deaminated Amiodarone (M5) [extracellular space] <-> Deaminated Amiodarone (M5) [periplasm] | several | - | - | -
2-deoxyadenosine diffusion extracellular to periplasm | 2-deoxyadenosine [extracellular space] <-> 2-deoxyadenosine [periplasm] | several | - | - | -
deoxyadenosine transport in via proton symport reversible, periplasmatic | 2-deoxyadenosine [periplasm] + H+ [periplasm] <-> 2-deoxyadenosine [cytosol] + H+ [cytosol] | several | - | - | -
Diclofenac Acyl Glucuronide diffusion extracellular to periplasm | Diclofenac Acyl Glucuronide [extracellular space] <-> Diclofenac Acyl Glucuronide [periplasm] | several | - | - | -
Glucuronate transport in via proton symport Diclofenac Acyl Glucuronide, periplasmatic | Diclofenac Acyl Glucuronide [periplasm] + H+ [periplasm] -> Diclofenac Acyl Glucuronide [cytosol] + H+ [cytosol] | several | - | - | -
beta-glucuronidase reaction product export Diclofenac, periplasmatic | Diclofenac [cytosol] -> Diclofenac [periplasm] | several | - | - | -
Diclofenac diffusion extracellular to periplasm | Diclofenac [extracellular space] <-> Diclofenac [periplasm] | several | - | - | -
Deoxycytidine diffusion extracellular to periplasm | Deoxycytidine [extracellular space] <-> Deoxycytidine [periplasm] | several | - | - | -
deoxycytidine transport in via proton symport reversible, periplasmatic | Deoxycytidine [periplasm] + H+ [periplasm] <-> Deoxycytidine [cytosol] + H+ [cytosol] | several | - | - | -
Di-N-Desethylamiodarone Glucuronide Conjugate (DDEA_Glc)  diffusion extracellular to periplasm | Di-N-Desethylamiodarone Glucuronide Conjugate (DDEA_Glc) [extracellular space] <-> Di-N-Desethylamiodarone Glucuronide Conjugate (DDEA_Glc) [periplasm] | several | - | - | -
Glucuronate transport in via proton symport Di-N-Desethylamiodarone Glucuronide Conjugate (DDEA_Glc), periplasmatic | Di-N-Desethylamiodarone Glucuronide Conjugate (DDEA_Glc) [periplasm] + H+ [periplasm] -> Di-N-Desethylamiodarone Glucuronide Conjugate (DDEA_Glc) [cytosol] + H+ [cytosol] | several | - | - | -
beta-glucuronidase reaction product export Di-N-Desethylamiodarone (DDEA), periplasmatic | Di-N-Desethylamiodarone (DDEA) [cytosol] -> Di-N-Desethylamiodarone (DDEA) [periplasm] | several | - | - | -
Di-N-Desethylamiodarone (DDEA)  diffusion extracellular to periplasm | Di-N-Desethylamiodarone (DDEA) [extracellular space] <-> Di-N-Desethylamiodarone (DDEA) [periplasm] | several | - | - | -
Desmethylastemozole Glucuronide diffusion extracellular to periplasm | Desmethylastemozole Glucuronide [extracellular space] <-> Desmethylastemozole Glucuronide [periplasm] | several | - | - | -
Glucuronate transport in via proton symport Desmethylastemozole Glucuronide, periplasmatic | Desmethylastemozole Glucuronide [periplasm] + H+ [periplasm] -> Desmethylastemozole Glucuronide [cytosol] + H+ [cytosol] | several | - | - | -
beta-glucuronidase reaction product export Desmethylastemizole, periplasmatic | Desmethylastemizole [cytosol] -> Desmethylastemizole [periplasm] | several | - | - | -
Desmethylastemizole diffusion extracellular to periplasm | Desmethylastemizole [extracellular space] <-> Desmethylastemizole [periplasm] | several | - | - | -
Gemcitabine diffusion extracellular to periplasm | Gemcitabine [extracellular space] <-> Gemcitabine [periplasm] | several | - | - | -
Cytidine Deaminase (Gemcitabine), periplasmatic | Gemcitabine + H2O + H+ -> 2,2-Difluorodeoxyuridine + Ammonium | periplasm | - | - | -
2,2-Difluorodeoxyuridine diffusion extracellular to periplasm | 2,2-Difluorodeoxyuridine [extracellular space] <-> 2,2-Difluorodeoxyuridine [periplasm] | several | - | - | -
Deoxyguanosine diffusion extracellular to periplasm | Deoxyguanosine [extracellular space] <-> Deoxyguanosine [periplasm] | several | - | - | -
deoxyguanosine transport in via proton symport, periplasmatic | Deoxyguanosine [periplasm] + H+ [periplasm] -> Deoxyguanosine [cytosol] + H+ [cytosol] | several | - | - | -
5,6-Dihydro-5-fluorouracil diffusion extracellular to periplasm | 5,6-Dihydro-5-fluorouracil [extracellular space] <-> 5,6-Dihydro-5-fluorouracil [periplasm] | several | - | - | -
5,6-Dihydro 5-Fluoro Uracil Transport via Faciliated Diffusion, periplasmatic | 5,6-Dihydro-5-fluorouracil [periplasm] <-> 5,6-Dihydro-5-fluorouracil [cytosol] | several | - | - | -
2,3-dihydroxicinnamic acid diffusion extracellular to periplasm | 2,3-dihydroxicinnamic acid [extracellular space] <-> 2,3-dihydroxicinnamic acid [periplasm] | several | - | - | -
2,3-dihydroxicinnamic acid transport in via proton symport reversible, periplasmatic | 2,3-dihydroxicinnamic acid [periplasm] + H+ [periplasm] <-> 2,3-dihydroxicinnamic acid [cytosol] + H+ [cytosol] | several | - | - | -
3-(2,3-Dihydroxyphenyl)propanoate diffusion extracellular to periplasm | 3-(2,3-Dihydroxyphenyl)propanoate [extracellular space] <-> 3-(2,3-Dihydroxyphenyl)propanoate [periplasm] | several | - | - | -
3-(2,3-Dihydroxyphenyl)propanoate transport in via proton symport reversible, periplasmatic | 3-(2,3-Dihydroxyphenyl)propanoate [periplasm] + H+ [periplasm] <-> 3-(2,3-Dihydroxyphenyl)propanoate [cytosol] + H+ [cytosol] | several | - | - | -
Digoxin 16-Glucuronide diffusion extracellular to periplasm | Digoxin 16-Glucuronide [extracellular space] <-> Digoxin 16-Glucuronide [periplasm] | several | - | - | -
Glucuronate transport in via proton symport Digoxin 16-Glucuronide, periplasmatic | Digoxin 16-Glucuronide [periplasm] + H+ [periplasm] -> Digoxin 16-Glucuronide [cytosol] + H+ [cytosol] | several | - | - | -
beta-glucuronidase reaction product export Digoxin, periplasmatic | Digoxin [cytosol] -> Digoxin [periplasm] | several | - | - | -
Digoxin diffusion extracellular to periplasm | Digoxin [extracellular space] <-> Digoxin [periplasm] | several | - | - | -
Deoxyinosine diffusion extracellular to periplasm | Deoxyinosine [extracellular space] <-> Deoxyinosine [periplasm] | several | - | - | -
deoxyinosine transport in via proton symport, periplasmatic | Deoxyinosine [periplasm] + H+ [periplasm] -> Deoxyinosine [cytosol] + H+ [cytosol] | several | - | - | -
Deleobuvir Glucuronide diffusion extracellular to periplasm | Deleobuvir Glucuronide [extracellular space] <-> Deleobuvir Glucuronide [periplasm] | several | - | - | -
Glucuronate transport in via proton symport Deleobuvir Glucuronide, periplasmatic | Deleobuvir Glucuronide [periplasm] + H+ [periplasm] -> Deleobuvir Glucuronide [cytosol] + H+ [cytosol] | several | - | - | -
beta-glucuronidase reaction product export Deleobuvir, periplasmatic | Deleobuvir [cytosol] -> Deleobuvir [periplasm] | several | - | - | -
Deleobuvir diffusion extracellular to periplasm | Deleobuvir [extracellular space] <-> Deleobuvir [periplasm] | several | - | - | -
Dimethylamine diffusion extracellular to periplasm | Dimethylamine [extracellular space] <-> Dimethylamine [periplasm] | several | - | - | -
Dimethylamine transport via proton symport, reversible, periplasmatic | Dimethylamine [periplasm] + H+ [periplasm] <-> Dimethylamine [cytosol] + H+ [cytosol] | several | - | - | -
Dimethyl sulfoxide diffusion extracellular to periplasm | Dimethyl sulfoxide [extracellular space] <-> Dimethyl sulfoxide [periplasm] | several | - | - | -
Dimethyl sulfide diffusion extracellular to periplasm | Dimethyl sulfide [extracellular space] <-> Dimethyl sulfide [periplasm] | several | - | - | -
beta-glucuronidase reaction product export 5-O-Desmethyl Donepezil, periplasmatic | 5-O-Desmethyl Donepezil [cytosol] -> 5-O-Desmethyl Donepezil [periplasm] | several | - | - | -
5-O-Desmethyl Donepezil diffusion extracellular to periplasm | 5-O-Desmethyl Donepezil [extracellular space] <-> 5-O-Desmethyl Donepezil [periplasm] | several | - | - | -
beta-glucuronidase reaction product export 6-O-Desmethyldonepezil, periplasmatic | 6-O-Desmethyldonepezil [cytosol] -> 6-O-Desmethyldonepezil [periplasm] | several | - | - | -
6-O-Desmethyldonepezil diffusion extracellular to periplasm | 6-O-Desmethyldonepezil [extracellular space] <-> 6-O-Desmethyldonepezil [periplasm] | several | - | - | -
Donepezil Metabolite M11 diffusion extracellular to periplasm | Donepezil Metabolite M11 [extracellular space] <-> Donepezil Metabolite M11 [periplasm] | several | - | - | -
Glucuronate transport in via proton symport Donepezil Metabolite M11, periplasmatic | Donepezil Metabolite M11 [periplasm] + H+ [periplasm] -> Donepezil Metabolite M11 [cytosol] + H+ [cytosol] | several | - | - | -
Donepezil Metabolite M12 diffusion extracellular to periplasm | Donepezil Metabolite M12 [extracellular space] <-> Donepezil Metabolite M12 [periplasm] | several | - | - | -
Glucuronate transport in via proton symport Donepezil Metabolite M12, periplasmatic | Donepezil Metabolite M12 [periplasm] + H+ [periplasm] -> Donepezil Metabolite M12 [cytosol] + H+ [cytosol] | several | - | - | -
Donepezil Metabolite M13 diffusion extracellular to periplasm | Donepezil Metabolite M13 [extracellular space] <-> Donepezil Metabolite M13 [periplasm] | several | - | - | -
Glucuronate transport in via proton symport Donepezil Metabolite M13, periplasmatic | Donepezil Metabolite M13 [periplasm] + H+ [periplasm] -> Donepezil Metabolite M13 [cytosol] + H+ [cytosol] | several | - | - | -
Donepezil Metabolite M14 diffusion extracellular to periplasm | Donepezil Metabolite M14 [extracellular space] <-> Donepezil Metabolite M14 [periplasm] | several | - | - | -
Glucuronate transport in via proton symport Donepezil Metabolite M14, periplasmatic | Donepezil Metabolite M14 [periplasm] + H+ [periplasm] -> Donepezil Metabolite M14 [cytosol] + H+ [cytosol] | several | - | - | -
beta-glucuronidase reaction product export Donepezil Metabolite M9, periplasmatic | Donepezil Metabolite M9 [cytosol] -> Donepezil Metabolite M9 [periplasm] | several | - | - | -
Donepezil Metabolite M9 diffusion extracellular to periplasm | Donepezil Metabolite M9 [extracellular space] <-> Donepezil Metabolite M9 [periplasm] | several | - | - | -
Etravarine Dihydroxylated Glucuronide diffusion extracellular to periplasm | Etravarine Dihydroxylated Glucuronide [extracellular space] <-> Etravarine Dihydroxylated Glucuronide [periplasm] | several | - | - | -
Glucuronate transport in via proton symport Etravarine Dihydroxylated Glucuronide, periplasmatic | Etravarine Dihydroxylated Glucuronide [periplasm] + H+ [periplasm] -> Etravarine Dihydroxylated Glucuronide [cytosol] + H+ [cytosol] | several | - | - | -
beta-glucuronidase reaction product export Etravarine Dihydroxylated (M4  M5  M6), periplasmatic | Etravarine Dihydroxylated (M4, M5, M6) [cytosol] -> Etravarine Dihydroxylated (M4, M5, M6) [periplasm] | several | - | - | -
Etravarine Dihydroxylated (M4, M5, M6) diffusion extracellular to periplasm | Etravarine Dihydroxylated (M4, M5, M6) [extracellular space] <-> Etravarine Dihydroxylated (M4, M5, M6) [periplasm] | several | - | - | -
Dihydroxyvoriconazole Glucuronide diffusion extracellular to periplasm | Dihydroxyvoriconazole Glucuronide [extracellular space] <-> Dihydroxyvoriconazole Glucuronide [periplasm] | several | - | - | -
Glucuronate transport in via proton symport Dihydroxyvoriconazole Glucuronide, periplasmatic | Dihydroxyvoriconazole Glucuronide [periplasm] + H+ [periplasm] -> Dihydroxyvoriconazole Glucuronide [cytosol] + H+ [cytosol] | several | - | - | -
beta-glucuronidase reaction product export Dihydroxyvoriconazole, periplasmatic | Dihydroxyvoriconazole [cytosol] -> Dihydroxyvoriconazole [periplasm] | several | - | - | -
Dihydroxyvoriconazole diffusion extracellular to periplasm | Dihydroxyvoriconazole [extracellular space] <-> Dihydroxyvoriconazole [periplasm] | several | - | - | -
2-deoxy-D-ribose diffusion extracellular to periplasm | 2-deoxy-D-ribose [extracellular space] <-> 2-deoxy-D-ribose [periplasm] | several | - | - | -
Deoxyribose transport via ABC system, periplasmatic | ATP [cytosol] + 2-deoxy-D-ribose [periplasm] + H2O [cytosol] -> ADP [cytosol] + 2-deoxy-D-ribose [cytosol] + H+ [cytosol] + phosphate [cytosol] | several | - | - | -
Deoxyuridine diffusion extracellular to periplasm | Deoxyuridine [extracellular space] <-> Deoxyuridine [periplasm] | several | - | - | -
deoxyuridine transport in via proton symport, periplasmatic | Deoxyuridine [periplasm] + H+ [periplasm] -> Deoxyuridine [cytosol] + H+ [cytosol] | several | - | - | -
Dextrorphan O-Glucuronide diffusion extracellular to periplasm | Dextrorphan O-Glucuronide [extracellular space] <-> Dextrorphan O-Glucuronide [periplasm] | several | - | - | -
Glucuronate transport in via proton symport Dextrorphan O-Glucuronide, periplasmatic | Dextrorphan O-Glucuronide [periplasm] + H+ [periplasm] -> Dextrorphan O-Glucuronide [cytosol] + H+ [cytosol] | several | - | - | -
beta-glucuronidase reaction product export Dextrorphan, periplasmatic | Dextrorphan [cytosol] -> Dextrorphan [periplasm] | several | - | - | -
Dextrorphan diffusion extracellular to periplasm | Dextrorphan [extracellular space] <-> Dextrorphan [periplasm] | several | - | - | -
Efavirenz Glucuronide diffusion extracellular to periplasm | Efavirenz Glucuronide [extracellular space] <-> Efavirenz Glucuronide [periplasm] | several | - | - | -
Glucuronate transport in via proton symport Efavirenz Glucuronide, periplasmatic | Efavirenz Glucuronide [periplasm] + H+ [periplasm] -> Efavirenz Glucuronide [cytosol] + H+ [cytosol] | several | - | - | -
beta-glucuronidase reaction product export Efavirenz, periplasmatic | Efavirenz [cytosol] -> Efavirenz [periplasm] | several | - | - | -
Efavirenz diffusion extracellular to periplasm | Efavirenz [extracellular space] <-> Efavirenz [periplasm] | several | - | - | -
Eltrombopag Glucuronide (M2) diffusion extracellular to periplasm | Eltrombopag Glucuronide (M2) [extracellular space] <-> Eltrombopag Glucuronide (M2) [periplasm] | several | - | - | -
Glucuronate transport in via proton symport Eltrombopag Glucuronide (M2), periplasmatic | Eltrombopag Glucuronide (M2) [periplasm] + H+ [periplasm] -> Eltrombopag Glucuronide (M2) [cytosol] + H+ [cytosol] | several | - | - | -
Eltrombopag M3 (Glucuronide Conjugate) diffusion extracellular to periplasm | Eltrombopag M3 (Glucuronide Conjugate) [extracellular space] <-> Eltrombopag M3 (Glucuronide Conjugate) [periplasm] | several | - | - | -
Glucuronate transport in via proton symport Eltrombopag M3 (Glucuronide Conjugate), periplasmatic | Eltrombopag M3 (Glucuronide Conjugate) [periplasm] + H+ [periplasm] -> Eltrombopag M3 (Glucuronide Conjugate) [cytosol] + H+ [cytosol] | several | - | - | -
Eltrombopag M4 (Glucuronide Conjugate) diffusion extracellular to periplasm | Eltrombopag M4 (Glucuronide Conjugate) [extracellular space] <-> Eltrombopag M4 (Glucuronide Conjugate) [periplasm] | several | - | - | -
Glucuronate transport in via proton symport Eltrombopag M4 (Glucuronide Conjugate), periplasmatic | Eltrombopag M4 (Glucuronide Conjugate) [periplasm] + H+ [periplasm] -> Eltrombopag M4 (Glucuronide Conjugate) [cytosol] + H+ [cytosol] | several | - | - | -
beta-glucuronidase reaction product export Eltrombopag, periplasmatic | Eltrombopag [cytosol] -> Eltrombopag [periplasm] | several | - | - | -
Eltrombopag diffusion extracellular to periplasm | Eltrombopag [extracellular space] <-> Eltrombopag [periplasm] | several | - | - | -
17beta-estradiol 3-glucosiduronic acid diffusion extracellular to periplasm | 17beta-estradiol 3-glucosiduronic acid [extracellular space] <-> 17beta-estradiol 3-glucosiduronic acid [periplasm] | several | - | - | -
Glucuronate transport in via proton symport estradiol-17-glucuronide, periplasmatic | 17beta-estradiol 3-glucosiduronic acid [periplasm] + H+ [periplasm] -> 17beta-estradiol 3-glucosiduronic acid [cytosol] + H+ [cytosol] | several | - | - | -
beta-glucuronidase reaction product export estradiol, periplasmatic | Estradiol c [cytosol] -> Estradiol c [periplasm] | several | - | - | -
estradiol diffusion extracellular to periplasm | Estradiol c [extracellular space] <-> Estradiol c [periplasm] | several | - | - | -
16-Glucuronide-estriol diffusion extracellular to periplasm | 16-Glucuronide-estriol [extracellular space] <-> 16-Glucuronide-estriol [periplasm] | several | - | - | -
Glucuronate transport in via proton symport estriol-16-glucuronide, periplasmatic | 16-Glucuronide-estriol [periplasm] + H+ [periplasm] -> 16-Glucuronide-estriol [cytosol] + H+ [cytosol] | several | - | - | -
beta-glucuronidase reaction product export estriol, periplasmatic | Estriol c [cytosol] -> Estriol c [periplasm] | several | - | - | -
estriol diffusion extracellular to periplasm | Estriol c [extracellular space] <-> Estriol c [periplasm] | several | - | - | -
estrone 3-glucosiduronic acid diffusion extracellular to periplasm | estrone 3-glucosiduronic acid [extracellular space] <-> estrone 3-glucosiduronic acid [periplasm] | several | - | - | -
Glucuronate transport in via proton symport Estrone-3-glucuronide, periplasmatic | estrone 3-glucosiduronic acid [periplasm] + H+ [periplasm] -> estrone 3-glucosiduronic acid [cytosol] + H+ [cytosol] | several | - | - | -
estrone diffusion extracellular to periplasm | Estrone cytosol [extracellular space] <-> Estrone cytosol [periplasm] | several | - | - | -
beta-glucuronidase reaction product export estrone, periplasmatic | Estrone cytosol [cytosol] -> Estrone cytosol [periplasm] | several | - | - | -
etha[c] diffusion extracellular to periplasm | Ethanolamine [extracellular space] <-> Ethanolamine [periplasm] | several | - | - | -
Ethanolamine transport in via proton symport, periplasmatic | Ethanolamine [periplasm] + H+ [periplasm] -> Ethanolamine [cytosol] + H+ [cytosol] | several | - | - | -
ethanesulfonate diffusion extracellular to periplasm | ethanesulfonate [extracellular space] <-> ethanesulfonate [periplasm] | several | - | - | -
ethanesulfonate transport via ABC system, periplasmatic | ATP [cytosol] + ethanesulfonate [periplasm] + H2O [cytosol] -> ADP [cytosol] + ethanesulfonate [cytosol] + H+ [cytosol] + phosphate [cytosol] | several | - | - | -
ethanol diffusion extracellular to periplasm | Ethanol [extracellular space] <-> Ethanol [periplasm] | several | - | - | -
ethanol reversible transport via proton symport, periplasmatic | Ethanol [periplasm] + H+ [periplasm] <-> Ethanol [cytosol] + H+ [cytosol] | several | - | - | -
Ezetimibe Glucuronide diffusion extracellular to periplasm | Ezetimibe Glucuronide [extracellular space] <-> Ezetimibe Glucuronide [periplasm] | several | - | - | -
Glucuronate transport in via proton symport Ezetimibe Glucuronide, periplasmatic | Ezetimibe Glucuronide [periplasm] + H+ [periplasm] -> Ezetimibe Glucuronide [cytosol] + H+ [cytosol] | several | - | - | -
beta-glucuronidase reaction product export Ezetimibe, periplasmatic | Ezetimibe [cytosol] -> Ezetimibe [periplasm] | several | - | - | -
Ezetimibe diffusion extracellular to periplasm | Ezetimibe [extracellular space] <-> Ezetimibe [periplasm] | several | - | - | -
formaldehyde diffusion extracellular to periplasm | formaldehyde [extracellular space] <-> formaldehyde [periplasm] | several | - | - | -
Free Diffusion, periplasmatic | formaldehyde [periplasm] <-> formaldehyde [cytosol] | several | - | - | -
5-Fluorocytosine diffusion extracellular to periplasm | 5-Fluorocytosine [extracellular space] <-> 5-Fluorocytosine [periplasm] | several | - | - | -
5-fluorocytosine transport via Faciliated Diffusion, periplasmatic | 5-Fluorocytosine [periplasm] <-> 5-Fluorocytosine [cytosol] | several | - | - | -
Fe2+ diffusion extracellular to periplasm | Fe2+ [extracellular space] <-> Fe2+ [periplasm] | several | - | - | -
iron (II) transport via ABC system, periplasmatic | ATP [cytosol] + Fe2+ [periplasm] + H2O [cytosol] -> ADP [cytosol] + Fe2+ [cytosol] + H+ [cytosol] + phosphate [cytosol] | several | - | - | -
Fe3+ diffusion extracellular to periplasm | Fe3+ [extracellular space] <-> Fe3+ [periplasm] | several | - | - | -
iron (III) transport via ABC system, periplasmatic | ATP [cytosol] + Fe3+ [periplasm] + H2O [cytosol] -> ADP [cytosol] + Fe3+ [cytosol] + H+ [cytosol] + phosphate [cytosol] | several | 3.6.3.30 | - | -
iron III transport, periplasmatic | Fe3+ [periplasm] -> Fe3+ [cytosol] | several | - | - | -
Ferrichrome diffusion extracellular to periplasm | Ferrichrome [extracellular space] <-> Ferrichrome [periplasm] | several | - | - | -
Ferrichrome transport via ABC module, periplasmatic | ATP [cytosol] + Ferrichrome [periplasm] + H2O [cytosol] -> ADP [cytosol] + Ferrichrome [cytosol] + H+ [cytosol] + phosphate [cytosol] | several | 3.6.3.34 | - | -
Folate secretion, periplasmatic | Folate [cytosol] -> Folate [periplasm] | several | - | - | -
Folate diffusion extracellular to periplasm | Folate [extracellular space] <-> Folate [periplasm] | several | - | - | -
Formate diffusion extracellular to periplasm | Formate [extracellular space] <-> Formate [periplasm] | several | - | - | -
formate transport in via proton symport, periplasmatic | Formate [periplasm] + H+ [periplasm] <-> Formate [cytosol] + H+ [cytosol] | several | - | - | -
D-Fructuronate diffusion extracellular to periplasm | D-Fructuronate [extracellular space] <-> D-Fructuronate [periplasm] | several | - | - | -
D-fructuronate transport via proton symport, reversible, periplasmatic | D-Fructuronate [periplasm] + H+ [periplasm] <-> D-Fructuronate [cytosol] + H+ [cytosol] | several | - | - | -
D-Fructose diffusion extracellular to periplasm | D-Fructose [extracellular space] <-> D-Fructose [periplasm] | several | - | - | -
D-fructose transport via PEP:Pyr PTS, periplasmatic | D-Fructose [periplasm] + Phosphoenolpyruvate [cytosol] -> D-Fructose 1-phosphate [cytosol] + Pyruvate [cytosol] | several | - | - | -
L-Fucose 1-phosphate diffusion extracellular to periplasm | L-Fucose 1-phosphate [extracellular space] <-> L-Fucose 1-phosphate [periplasm] | several | - | - | -
Fucose 1-phosphate transport via phosphate antiport, periplasmatic | L-Fucose 1-phosphate [periplasm] + 2 phosphate [cytosol] <-> L-Fucose 1-phosphate [cytosol] + 2 phosphate [periplasm] | several | - | - | -
Fumarate diffusion extracellular to periplasm | Fumarate [extracellular space] <-> Fumarate [periplasm] | several | - | - | -
Fumarate transport via proton symport (2 H), periplasmatic | Fumarate [periplasm] + 2 H+ [periplasm] -> Fumarate [cytosol] + 2 H+ [cytosol] | several | - | - | -
Fumarate transport via diffusion, periplasmatic | Fumarate [cytosol] <-> Fumarate [periplasm] | several | - | - | -
fumarate irreversible transport via symport, periplasmatic | Fumarate [periplasm] + H+ [periplasm] -> Fumarate [cytosol] + H+ [cytosol] | several | - | - | -
fluvstatin-glucuronide diffusion extracellular to periplasm | fluvstatin-glucuronide [extracellular space] <-> fluvstatin-glucuronide [periplasm] | several | - | - | -
Glucuronate transport in via proton symport fluvstatin-glucuronide, periplasmatic | fluvstatin-glucuronide [periplasm] + H+ [periplasm] -> fluvstatin-glucuronide [cytosol] + H+ [cytosol] | several | - | - | -
des-isopropyl-dihydro-fluvastatin-tetranor-glucuronide diffusion extracellular to periplasm | des-isopropyl-dihydro-fluvastatin-tetranor-glucuronide [extracellular space] <-> des-isopropyl-dihydro-fluvastatin-tetranor-glucuronide [periplasm] | several | - | - | -
Glucuronate transport in via proton symport des-isopropyl-dihydro-fluvastatin-tetranor-glucuronide, periplasmatic | des-isopropyl-dihydro-fluvastatin-tetranor-glucuronide [periplasm] + H+ [periplasm] -> des-isopropyl-dihydro-fluvastatin-tetranor-glucuronide [cytosol] + H+ [cytosol] | several | - | - | -
beta-glucuronidase reaction product export des-isopropyl-dihydro-fluvastatin-tetranor, periplasmatic | des-isopropyl-dihydro-fluvastatin-tetranor [cytosol] -> des-isopropyl-dihydro-fluvastatin-tetranor [periplasm] | several | - | - | -
des-isopropyl-dihydro-fluvastatin-tetranor diffusion extracellular to periplasm | des-isopropyl-dihydro-fluvastatin-tetranor [extracellular space] <-> des-isopropyl-dihydro-fluvastatin-tetranor [periplasm] | several | - | - | -
beta-glucuronidase reaction product export fluvastatin, periplasmatic | fluvastatin [cytosol] -> fluvastatin [periplasm] | several | - | - | -
fluvastatin diffusion extracellular to periplasm | fluvastatin [extracellular space] <-> fluvastatin [periplasm] | several | - | - | -
D-Glucose 6-phosphate diffusion extracellular to periplasm | D-Glucose 6-phosphate [extracellular space] <-> D-Glucose 6-phosphate [periplasm] | several | - | - | -
Glucose-6-phosphate transport via phosphate antiport, periplasmatic | D-Glucose 6-phosphate [periplasm] + 2 phosphate [cytosol] -> D-Glucose 6-phosphate [cytosol] + 2 phosphate [periplasm] | several | - | - | -
D-Galactonate diffusion extracellular to periplasm | D-Galactonate [extracellular space] <-> D-Galactonate [periplasm] | several | - | - | -
D-galactonate transport via proton symport, reversible, periplasmatic | D-Galactonate [periplasm] + H+ [periplasm] <-> D-Galactonate [cytosol] + H+ [cytosol] | several | - | - | -
D-Galactarate diffusion extracellular to periplasm | D-Galactarate [extracellular space] <-> D-Galactarate [periplasm] | several | - | - | -
galactarate transport in via proton symport, periplasmatic | D-Galactarate [periplasm] + H+ [periplasm] <-> D-Galactarate [cytosol] + H+ [cytosol] | several | - | - | -
galactitol diffusion extracellular to periplasm | galactitol [extracellular space] <-> galactitol [periplasm] | several | - | - | -
Galactitol transport via PEP:Pyr PTS, periplasmatic | galactitol [periplasm] + Phosphoenolpyruvate [cytosol] -> Galactitol 1-phosphate [cytosol] + Pyruvate [cytosol] | several | - | - | -
galacturonate transport in via proton symport, periplasmatic | D-Galacturonate [cytosol] + H+ [cytosol] <-> D-Galacturonate [periplasm] + H+ [periplasm] | several | - | - | -
D-Galacturonate diffusion extracellular to periplasm | D-Galacturonate [extracellular space] <-> D-Galacturonate [periplasm] | several | - | - | -
D-Galactose diffusion extracellular to periplasm | D-Galactose [extracellular space] <-> D-Galactose [periplasm] | several | - | - | -
D-galactose transport via ABC system, periplasmatic | ATP [cytosol] + D-Galactose [periplasm] + H2O [cytosol] -> ADP [cytosol] + D-Galactose [cytosol] + H+ [cytosol] + phosphate [cytosol] | several | 3.6.3.17 | - | -
Galactose Transport (Uniport), periplasmatic | D-Galactose [periplasm] <-> D-Galactose [cytosol] | several | - | - | -
D-Galactose Transport via Proton Symport, periplasmatic | D-Galactose [periplasm] + 2 H+ [periplasm] -> D-Galactose [cytosol] + 2 H+ [cytosol] | several | - | - | -
D-Glucosamine diffusion extracellular to periplasm | D-Glucosamine [extracellular space] <-> D-Glucosamine [periplasm] | several | - | - | -
D-glucosamine transport via PEP:Pyr PTS, periplasmatic | D-Glucosamine [periplasm] + Phosphoenolpyruvate [cytosol] -> D-Glucosamine 6-phosphate [cytosol] + Pyruvate [cytosol] | several | - | - | -
gamma-butyrobetaine diffusion extracellular to periplasm | gamma-butyrobetaine [extracellular space] <-> gamma-butyrobetaine [periplasm] | several | - | - | -
gamma-butyrobetaine transport, periplasmatic | gamma-butyrobetaine [cytosol] -> gamma-butyrobetaine [periplasm] | several | - | - | -
glucuronide-conjugate of 3-methoxy-acetaminophen diffusion extracellular to periplasm | glucuronide-conjugate of 3-methoxy-acetaminophen [extracellular space] <-> glucuronide-conjugate of 3-methoxy-acetaminophen [periplasm] | several | - | - | -
Glucuronate transport in via proton symport glucuronide-conjugate of 3-methoxy-acetaminophen, periplasmatic | glucuronide-conjugate of 3-methoxy-acetaminophen [periplasm] + H+ [periplasm] -> glucuronide-conjugate of 3-methoxy-acetaminophen [cytosol] + H+ [cytosol] | several | - | - | -
D-gluconate diffusion extracellular to periplasm | D-gluconate [extracellular space] <-> D-gluconate [periplasm] | several | - | - | -
D-gluconate transport via proton symport, reversible, periplasmatic | D-gluconate [periplasm] + H+ [periplasm] <-> D-gluconate [cytosol] + H+ [cytosol] | several | - | - | -
D-glucarate(2-) diffusion extracellular to periplasm | D-glucarate(2-) [extracellular space] <-> D-glucarate(2-) [periplasm] | several | - | - | -
glucarate transport in via proton symport, periplasmatic | D-glucarate(2-) [periplasm] + H+ [periplasm] <-> D-glucarate(2-) [cytosol] + H+ [cytosol] | several | - | - | -
D-glucuronate diffusion extracellular to periplasm | D-glucuronate [extracellular space] <-> D-glucuronate [periplasm] | several | - | - | -
glucuronate transport in via proton symport, periplasmatic | D-glucuronate [periplasm] + H+ [periplasm] <-> D-glucuronate [cytosol] + H+ [cytosol] | several | - | - | -
D-glucose diffusion extracellular to periplasm | D-glucose [extracellular space] <-> D-glucose [periplasm] | several | - | - | -
D-glucose transport via ABC system, periplasmatic | ATP [cytosol] + D-glucose [periplasm] + H2O [cytosol] -> ADP [cytosol] + D-glucose [cytosol] + H+ [cytosol] + phosphate [cytosol] | several | 3.6.3.17 | - | -
D-glucose transport via PEP:Pyr PTS, periplasmatic | D-glucose [periplasm] + Phosphoenolpyruvate [cytosol] -> D-Glucose 6-phosphate [cytosol] + Pyruvate [cytosol] | several | - | - | -
L-glutamine diffusion extracellular to periplasm | L-glutamine [extracellular space] <-> L-glutamine [periplasm] | several | - | - | -
L-glutamine transport via ABC system, periplasmatic | ATP [cytosol] + L-glutamine [periplasm] + H2O [cytosol] -> ADP [cytosol] + L-glutamine [cytosol] + H+ [cytosol] + phosphate [cytosol] | several | 3.6.3.21 | - | -
L-glutamine reversible transport via proton symport, periplasmatic | L-glutamine [periplasm] + H+ [periplasm] <-> L-glutamine [cytosol] + H+ [cytosol] | several | - | - | -
Galantamine Glucuronide diffusion extracellular to periplasm | Galantamine Glucuronide [extracellular space] <-> Galantamine Glucuronide [periplasm] | several | - | - | -
Glucuronate transport in via proton symport Galantamine Glucuronide, periplasmatic | Galantamine Glucuronide [periplasm] + H+ [periplasm] -> Galantamine Glucuronide [cytosol] + H+ [cytosol] | several | - | - | -
beta-glucuronidase reaction product export Galantamine, periplasmatic | Galantamine [cytosol] -> Galantamine [periplasm] | several | - | - | -
Galantamine diffusion extracellular to periplasm | Galantamine [extracellular space] <-> Galantamine [periplasm] | several | - | - | -
L-glutamate diffusion extracellular to periplasm | L-glutamate [extracellular space] <-> L-glutamate [periplasm] | several | - | - | -
L-glutamate transport via ABC system, periplasmatic | ATP [cytosol] + L-glutamate [periplasm] + H2O [cytosol] -> ADP [cytosol] + L-glutamate [cytosol] + H+ [cytosol] + phosphate [cytosol] | several | 3.6.3.21 | - | -
L-glutamate transport in via proton symport, periplasmatic | L-glutamate [periplasm] + H+ [periplasm] -> L-glutamate [cytosol] + H+ [cytosol] | several | - | - | -
Major Facilitator (Mfs) Tcdb:2.A.18.6.3, periplasmatic | L-glutamate [periplasm] + Sodium [periplasm] -> L-glutamate [cytosol] + Sodium [cytosol] | several | - | - | -
Glycyl-L-asparagine diffusion extracellular to periplasm | Glycyl-L-asparagine [extracellular space] <-> Glycyl-L-asparagine [periplasm] | several | - | - | -
Glycyl-L-asparagine transport via ABC system, periplasmatic | ATP [cytosol] + Glycyl-L-asparagine [periplasm] + H2O [cytosol] -> ADP [cytosol] + Glycyl-L-asparagine [cytosol] + H+ [cytosol] + phosphate [cytosol] | several | - | - | -
Glycyl-L-aspartate diffusion extracellular to periplasm | Glycyl-L-aspartate [extracellular space] <-> Glycyl-L-aspartate [periplasm] | several | - | - | -

Subsystem: Transport, periplasmatic